One subsystem of AGORA2 Mycobacterium abscessus M156, a genome-scale metabolic model of Mycobacterium abscessus M156, version 2.01: 6 reactions and 13 genes.
Reactions are grouped by the subsystem they have in other AGORA2 strains.

reaction | equation | compartment | EC | gene rule | PMID
5 carboxy 2 oxohept 3 enedioate decarboxylation | 5-Carboxy-2-oxohept-3-enedioate + H+ -> 2-Hydroxyhepta-2-4-dienedioate + CO2 | cytoplasm | 4.1.1.68 | Y1S_RS0122590 | -
2-hydroxyhepta-2,4-diene-1,7-dioate isomerase | 2-Hydroxyhepta-2-4-dienedioate <-> 2-Oxohept-3-ene-1,7-dioate | cytoplasm | 4.1.1.68 | Y1S_RS0122590 | -
Arogenate dehydrogenase (NAD+) | L-Arogenate + NAD+ <-> CO2 + NADH + L-tyrosine | cytoplasm | 1.3.1.43 | 1185414.3.2965_22.peg | -
Arogenate dehydrogenase (NADP+) | L-Arogenate + NADP+ <-> CO2 + NADPH + L-tyrosine | cytoplasm | 1.3.1.78 | Y1S_RS0114785 | -
Tyrosine Transaminase | 2-Oxoglutarate + L-tyrosine <-> 3-(4-hydroxyphenyl)pyruvate + L-glutamate | cytoplasm | 2.6.1.1, 2.6.1.5, 2.6.1.57, 2.6.1.9 | 1185414.3.2001_20.peg or 1185414.3.2826_17.peg or 1185414.3.2985_17.peg or 1185414.3.3009_21.peg or 1185414.3.3155_21.peg or 1185414.3.3499_21.peg or 1185414.3.3531_21.peg or 1185414.3.356_21.peg or 1185414.3.4599_21.peg | -
Tyramine:Oxygen Oxidoreductase (Deaminating) (Flavin-Containing) (Cytosol) | H2O + O2 + Tyramine -> (4-hydroxyphenyl)acetaldehyde + Hydrogen peroxide + Ammonium | cytoplasm | 1.4.3.21, 1.4.3.4, 1.4.9.2, 1.4.99.4 | Y1S_RS0103855 | -

Genes: Y1S_RS0122590, 1185414.3.2965_22.peg, Y1S_RS0114785, Y1S_RS0103855, 1185414.3.2001_20.peg, 1185414.3.2826_17.peg, 1185414.3.2985_17.peg, 1185414.3.3009_21.peg, 1185414.3.3155_21.peg, 1185414.3.3499_21.peg, 1185414.3.3531_21.peg, 1185414.3.356_21.peg, 1185414.3.4599_21.peg

Subsystem: Tyrosine metabolism